Toluene degradation in Enterobacter cloacae subsp. cloacae (strain ATCC 13047 / DSM 30054 / NBRC 13535 / NCDC 279-56)
Subsystem of Path2Models BMID000000140774, a genome-scale metabolic model of Enterobacter cloacae subsp. cloacae (strain ATCC 13047 / DSM 30054 / NBRC 13535 / NCDC 279-56). It holds 4 reactions and 4 genes.
The model assigns no subsystems; reactions are grouped by the KEGG pathway of their KEGG reaction, so a group may be only a fragment of its pathway. Arrows are two-way because the pipeline did not curate directions.

reaction | equation | compartment | EC | gene rule | PMID
dienelactone hydrolase | H2O + 3-Chloro-2-methyldienelactone ⇌ H(+) + 3-chloro-2-methyl-maleylacetate | intracellular | 3.1.1.45 | ECL_04965 | -
dienelactone hydrolase | H2O + 2-chloro-5-methyl-dienelactone ⇌ H(+) + 2-chloro-5-methyl-maleylacetate | intracellular | 3.1.1.-, 3.1.1.45 | ECL_04965 | -
Toluene,NADPH:oxogen oxidoreductase (3-hydroxylating) | H2O + 3-phenylphenol + NADP(+) ⇌ H(+) + dioxygen + NADPH + toluene | intracellular | 1.14.13.- | ECL_02994 | -
toluene,NADH:oxygen oxidoreductase (1,2-hydroxylating) | H(+) + NADH(2-) + dioxygen + toluene ⇌ toluene-cis-1,2-dihydrodiol + NAD(+) | intracellular | 1.14.12.11 | ECL_04260 or ECL_04266 | -

Genes: ECL_04260, ECL_04266, ECL_04965, ECL_02994